Starch and sucrose metabolism - Caloramator sp. Dgby_cultured_2
KEGG pathway cald00500
Organism: Caloramator sp. Dgby_cultured_2 (Prokaryotes > Bacteria > Clostridia > Caloramator)
Projected from a reference pathway through KEGG orthologs, so not all of it need apply to this organism.
Class: Metabolism > Carbohydrate metabolism

Glycogen degradation, glycogen => glucose-6P (module M00855, partly present):
Step 1: Starch => D-Glucose 1-phosphate. Starch + Orthophosphate <=> Amylose + D-Glucose 1-phosphate (R02111, EC 2.4.1.1). Catalysed by glycogen phosphorylase: PWK10_09960; pullulanase: pulA (PWK10_09855).
Step 2: D-Glucose 1-phosphate <=> D-Glucose 6-phosphate (R08639, EC 5.4.2.2). Catalysed by phosphoglucomutase: PWK10_09565.

Further reactions:
* D-Glucose 1-phosphate => ADP-glucose. ATP + D-Glucose 1-phosphate <=> Diphosphate + ADP-glucose (R00948, EC 2.7.7.27). Catalysed by glucose-1-phosphate adenylyltransferase: PWK10_09970.
* D-Glucose => D-Glucose 6-phosphate. ATP + D-Glucose <=> ADP + D-Glucose 6-phosphate (R00299, EC 2.7.1.2). Catalysed by glucokinase: PWK10_04795, PWK10_12470.
* beta-D-Glucose 1-phosphate <=> D-Glucose 6-phosphate (R11310, EC 5.4.2.6). Catalysed by beta-phosphoglucomutase: pgmB (PWK10_03250).
* D-Glucose 6-phosphate <=> D-Fructose 6-phosphate (R00771, EC 5.3.1.9). Catalysed by glucose-6-phosphate isomerase: PWK10_04020.
* alpha,alpha-Trehalose => alpha,alpha'-Trehalose 6-phosphate. alpha,alpha-Trehalose + Protein N(pi)-phospho-L-histidine <=> alpha,alpha'-Trehalose 6-phosphate + Protein histidine (R02780, EC 2.7.1.201). Catalysed by sugar PTS system EIIA component: PWK10_14955.
* Cellobiose => D-Glucose. Cellobiose + H2O <=> 2 D-Glucose (R00306, EC 3.2.1.21). Catalysed by beta-glucosidase: PWK10_01795.
* Cellodextrin => Cellobiose + D-Glucose. Cellodextrin + (n-2) H2O <=> (n-2) D-Glucose + Cellobiose (R02887, EC 3.2.1.21). Catalysed by beta-glucosidase: PWK10_01795.
* Starch <=> Dextrin + Maltose (R02112, EC 3.2.1.1). Catalysed by alpha-amylase: PWK10_04170.
* Maltose => D-Glucose. Maltose + H2O <=> 2 D-Glucose (R00028, EC 3.2.1.20). Catalysed by alpha-glucosidase: PWK10_02320.
* Maltose => Maltose 6'-phosphate. Protein N(pi)-phospho-L-histidine + Maltose <=> Protein histidine + Maltose 6'-phosphate (R04111, EC 2.7.1.208). Catalysed by sugar PTS system EIIA component: PWK10_14955.
* Dextrin => D-Glucose. Dextrin + H2O <=> D-Glucose + Dextrin (R01791, EC 3.2.1.10). Catalysed by oligo-1,6-glucosidase: PWK10_12585.
* Maltodextrin => Maltose. Maltodextrin + H2O <=> Maltose (R11262, EC 3.2.1.1). Catalysed by alpha-amylase: PWK10_04170.
* Sucrose => D-Glucose + D-Fructose. Sucrose + H2O <=> D-Fructose + D-Glucose (R00801, EC 3.2.1.10, 3.2.1.20). Catalysed by oligo-1,6-glucosidase: PWK10_12585; alpha-glucosidase: PWK10_02320.
* Isomaltose => D-Glucose. Isomaltose + H2O <=> alpha-D-Glucose + D-Glucose (R01718, EC 3.2.1.10). Catalysed by oligo-1,6-glucosidase: PWK10_12585.
* beta-D-Glucoside => D-Glucose. beta-D-Glucoside + H2O <=> D-Glucose + ROH (R03527, EC 3.2.1.21). Catalysed by beta-glucosidase: PWK10_01795.
